Valine, leucine and isoleucine degradation in Rhizobium selenitireducens ATCC BAA 1503
Subsystem of EMBL GEMs Rhizobium selenitireducens ATCC BAA 1503, a genome-scale metabolic model of Rhizobium selenitireducens ATCC BAA 1503. It holds 4 reactions and 1 gene.
The model file names no subsystems; reactions are grouped by the subsystem or pathway that their identifiers have in BiGG, VMH, KEGG or MetaCyc, so a group may be only a fragment of its pathway.

1. 3-hydroxyacyl-CoA dehydratase (3-hydroxyisobutyryl-CoA) (mitochondria) (ECOAH12), EC 4.2.1.17
   H2O + 2-Methylprop-2-enoyl-CoA => (S)-3-Hydroxyisobutyryl-CoA  (cytosol)

2. 2 Methylprop 2 enoyl CoA  2 Methylbut 2 enoyl CoA (ECOAH9ir), EC 4.2.1.17
   H2O + Trans-2-Methylbut-2-enoyl-CoA <=> (S)-3-Hydroxy-2-methylbutyryl-CoA  (cytosol)

3. 3 hydroxyacyl CoA dehydrogenase  2 Methylacetoacetyl CoA (HACD9), EC 1.1.1.35
   NAD+ + (S)-3-Hydroxy-2-methylbutyryl-CoA <=> H+ + NADH + 2-Methyl-3-acetoacetyl-CoA  (cytosol)

4. 2-Methylacetyl-CoA thiolase (MACCOAT), EC 2.3.1.9
   CoA + 2-Methyl-3-acetoacetyl-CoA => Acetyl-CoA + Propanoyl-CoA  (cytosol)
   Genes: WP_028737192.1